One subsystem of AGORA2 Ruminococcaceae nov ERR2230068, a genome-scale metabolic model of Ruminococcaceae nov ERR2230068, version 2.01: 10 reactions and 11 genes.

reaction | equation | compartment | EC | gene rule | PMID
Adenosylhomocysteinase | S-Adenosyl-L-homocysteine + H2O <=> Adenosine + L-homocysteine | cytosol | 3.3.1.1 | ERR2230068.contigs.RAST.CDS.84 | -
O-Acetyl-L-homoserine acetate-lyase | O-Acetyl-L-homoserine + Reduced thioredoxin + thiosulfate(2-) <=> Acetate + H+ + L-homocysteine + Sulfite + Oxidized thioredoxin | cytosol | 2.5.1.49 | ERR2230068.contigs.RAST.CDS.2907 or ERR2230068.contigs.RAST.CDS.1454 | -
cysteine synthase (Thiosulfate) | O-Acetyl-L-serine + Reduced thioredoxin + thiosulfate(2-) <=> Acetate + L-cysteine + H+ + Sulfite + Oxidized thioredoxin | cytosol | 2.5.1.47 | ERR2230068.contigs.RAST.CDS.1802 | -
5-MethyltetrahydrofolateL-homocysteine S-methyltransferase | 5-Methyltetrahydrofolate + L-homocysteine <=> H+ + L-methionine + 5,6,7,8-Tetrahydrofolate | cytosol | 2.1.1.13 | ERR2230068.contigs.RAST.CDS.2791 or ERR2230068.contigs.RAST.CDS.2788 | -
Methionine Adenosyltransferase | ATP + H2O + L-methionine => S-Adenosyl-L-methionine + phosphate + Diphosphate | cytosol | 2.5.1.6 | ERR2230068.contigs.RAST.CDS.1991 or ERR2230068.contigs.RAST.CDS.1070 or ERR2230068.contigs.RAST.CDS.152 | -
O-acetylhomoserine (thiol)-lyase | O-Acetyl-L-homoserine + Hydrogen sulfide => Acetate + H+ + L-homocysteine | cytosol | 2.5.1.49 | ERR2230068.contigs.RAST.CDS.1454 or ERR2230068.contigs.RAST.CDS.2907 | -
homoserine O-succinyltransferase | L-homoserine + Succinyl-CoA => CoA + O-Succinyl-L-homoserine | cytosol | 2.3.1.46 | ERR2230068.contigs.RAST.CDS.3544 | -
O-succinylhomoserine lyase (H2S), irreversible | Hydrogen sulfide + O-Succinyl-L-homoserine => H+ + L-homocysteine + Succinate | cytosol | 4.2.99.9 | ERR2230068.contigs.RAST.CDS.2907 or ERR2230068.contigs.RAST.CDS.1454 | -
Serine acetyltransferase (EC 2.3.1.30) | Acetyl-CoA + L-serine => O-Acetyl-L-serine + CoA | cytosol | 2.3.1.30 | ERR2230068.contigs.RAST.CDS.3205 | -
cysteine synthase | O-Acetyl-L-serine + Hydrogen sulfide => Acetate + L-cysteine + H+ | cytosol | 2.5.1.47 | ERR2230068.contigs.RAST.CDS.1802 | -

Subsystem: Methionine and cysteine metabolism